ZS_bin_21_pep (JianfengLiu1/Biohydrogen_GEMs_iMeta): Cell Envelope Biosynthesis
Organism: an organism or community that the file does not name
37 reactions and 15 genes.
The model file names no subsystems; reactions are grouped by the subsystem or pathway that their identifiers have in BiGG, VMH, KEGG or MetaCyc, so a group may be only a fragment of its pathway.

- (R)-3-Hydroxyoctanoyl-[acyl-carrier protein] => H2O + Trans-Oct-2-enoyl-[acyl-carrier protein] in the cytosol. 3-hydroxyacyl-[acyl-carrier-protein] dehydratase (n-C8:0) (EC 2.3.1.-, 2.3.1.85, 2.3.1.86, 4.2.1.58, 4.2.1.59, 4.2.1.61), encoded by ZS_bin_21_GM001024.
- H+ + NADH + Trans-Oct-2-enoyl-[acyl-carrier protein] => NAD+ + Octanoyl-ACP (n-C8:0ACP) in the cytosol. Enoyl-[acyl-carrier-protein] reductase (NADH) (n-C8:0) (EC 2.3.1.-), encoded by ZS_bin_21_GM001019.
- H2O + Octanoyl-ACP (n-C8:0ACP) => Acyl carrier protein + H+ + Octanoate (n-C8:0) in the cytosol. Fatty-acyl-ACP hydrolase (EC 3.1.2.21), no gene assigned.
- Acyl carrier protein + ATP + Hexadecenoate (n-C16:1) => AMP + Cis-hexadec-9-enoyl-[acyl-carrier protein] (n-C16:1) + Diphosphate in the cytosol. Acyl-[acyl-carrier-protein] synthetase  (n-C16:1), no gene assigned.
- Acyl carrier protein + ATP + Dodecanoate (n-C12:0) => AMP + Dodecanoyl-ACP (n-C12:0ACP) + Diphosphate in the cytosol. Acyl-[acyl-carrier-protein] synthetase  (n-C12:0) (EC 6.2.1.), no gene assigned.
- ATP [cytosol] + CoA [cytosol] + Decanoate (n-C10:0) [periplasm] + H+ [periplasm] => AMP [cytosol] + Decanoyl-CoA (n-C10:0CoA) [cytosol] + H+ [cytosol] + Diphosphate [cytosol]. Fatty-acid-CoA ligase (decanoate transport via vectoral Co-A coupling), encoded by ZS_bin_21_GM000776 or ZS_bin_21_GM001067.
- Decanoyl-CoA (n-C10:0CoA) + H2O => CoA + Decanoate (n-C10:0) + H+ in the cytosol. Fatty-acid-CoA thioesterase (decanoate) (EC 3.1.2.2), no gene assigned.
- ATP [cytosol] + CoA [cytosol] + Dodecanoate (n-C12:0) [periplasm] + H+ [periplasm] => AMP [cytosol] + Dodecanoyl-CoA (n-C12:0CoA) [cytosol] + H+ [cytosol] + Diphosphate [cytosol]. Fatty-acid-CoA ligase (dodecanoate transport via vectoral Co-A coupling), encoded by ZS_bin_21_GM000776 or ZS_bin_21_GM001067.
- Dodecanoyl-CoA (n-C12:0CoA) + H2O => CoA + Dodecanoate (n-C12:0) + H+ in the cytosol. Fatty-acid-CoA thioesterase (dodecanoate) (EC 3.1.2.2), no gene assigned.
- ATP [cytosol] + CoA [cytosol] + H+ [periplasm] + Tetradecanoate (n-C14:0) [periplasm] => AMP [cytosol] + H+ [cytosol] + Diphosphate [cytosol] + Tetradecanoyl-CoA (n-C14:0CoA) [cytosol]. Fatty-acid-CoA ligase (tetradecanoate transport via vectoral Co-A coupling), encoded by ZS_bin_21_GM000776 or ZS_bin_21_GM001067.
- H2O + Tetradecanoyl-CoA (n-C14:0CoA) => CoA + H+ + Tetradecanoate (n-C14:0) in the cytosol. Fatty-acid-CoA thioesterase (tetradecanoate) (EC 3.1.2.2), no gene assigned.
- ATP [cytosol] + CoA [cytosol] + H+ [periplasm] + Tetradecenoate (n-C14:1) [periplasm] => AMP [cytosol] + H+ [cytosol] + Diphosphate [cytosol] + Tetradecenoyl-CoA (n-C14:1CoA) [cytosol]. Fatty-acid-CoA ligase (tetradecenoate transport via vectoral Co-A coupling), encoded by ZS_bin_21_GM000776 or ZS_bin_21_GM001067.
- ATP [cytosol] + CoA [cytosol] + H+ [periplasm] + Hexadecanoate (n-C16:0) [periplasm] => AMP [cytosol] + H+ [cytosol] + Palmitoyl-CoA (n-C16:0CoA) [cytosol] + Diphosphate [cytosol]. Fatty-acid-CoA ligase (hexadecanoate transport via vectoral Co-A coupling), encoded by ZS_bin_21_GM000776 or ZS_bin_21_GM001067.
- H2O + Palmitoyl-CoA (n-C16:0CoA) => CoA + H+ + Hexadecanoate (n-C16:0) in the cytosol. Fatty-acid-CoA thioesterase (hexadecanoate) (EC 3.1.2.2, 3.1.2.22), no gene assigned.
- ATP [cytosol] + CoA [cytosol] + H+ [periplasm] + Hexadecenoate (n-C16:1) [periplasm] => AMP [cytosol] + H+ [cytosol] + Hexadecenoyl-CoA (n-C16:1CoA) [cytosol] + Diphosphate [cytosol]. Fatty-acid-CoA ligase (hexadecenoate transport via vectoral Co-A coupling), encoded by ZS_bin_21_GM000776 or ZS_bin_21_GM001067.
- H2O + Hexadecenoyl-CoA (n-C16:1CoA) => CoA + H+ + Hexadecenoate (n-C16:1) in the cytosol. Fatty-acid-CoA thioesterase (hexadecenoate), no gene assigned.
- ATP [cytosol] + CoA [cytosol] + H+ [periplasm] + Octadecanoate (n-C18:0) [periplasm] => AMP [cytosol] + H+ [cytosol] + Diphosphate [cytosol] + Stearoyl-CoA (n-C18:0CoA) [cytosol]. Fatty-acid-CoA ligase (octadecanoate transport via vectoral Co-A coupling), encoded by ZS_bin_21_GM000776 or ZS_bin_21_GM001067.
- ATP [cytosol] + CoA [cytosol] + H+ [periplasm] + Octadecenoate (n-C18:1) [periplasm] => AMP [cytosol] + H+ [cytosol] + Octadecenoyl-CoA (n-C18:1CoA) [cytosol] + Diphosphate [cytosol]. Fatty-acid-CoA ligase (octadecenoate transport via vectoral Co-A coupling), encoded by ZS_bin_21_GM000776 or ZS_bin_21_GM001067.
- ATP [cytosol] + CoA [cytosol] + H+ [periplasm] + Hexanoate (n-C6:0) [periplasm] => AMP [cytosol] + H+ [cytosol] + Hexanoyl-CoA (n-C6:0CoA) [cytosol] + Diphosphate [cytosol]. Fatty-acid-CoA ligase (hexanoate transport via vectoral Co-A coupling), encoded by ZS_bin_21_GM000776 or ZS_bin_21_GM001067.
- ATP [cytosol] + CoA [cytosol] + H+ [periplasm] + Octanoate (n-C8:0) [periplasm] => AMP [cytosol] + H+ [cytosol] + Octanoyl-CoA (n-C8:0CoA) [cytosol] + Diphosphate [cytosol]. Fatty-acid-CoA ligase (octanoate transport via vectoral Co-A coupling), encoded by ZS_bin_21_GM000776 or ZS_bin_21_GM001067.
- H2O + Octanoyl-CoA (n-C8:0CoA) => CoA + H+ + Octanoate (n-C8:0) in the cytosol. Fatty-acid-CoA thioesterase (octanoate), no gene assigned.
- Acetyl-CoA + D-Glucosamine 1-phosphate => N-Acetyl-D-glucosamine 1-phosphate + CoA + H+ in the cytosol. Glucosamine-1-phosphate N-acetyltransferase (EC 2.3.1.157, 2.3.1.4), encoded by ZS_bin_21_GM000322.
- N-Acetyl-D-glucosamine 1-phosphate + H+ + UTP => Diphosphate + UDP-N-acetyl-D-glucosamine in the cytosol. UDP-N-acetylglucosamine diphosphorylase (EC 2.7.7.23), encoded by ZS_bin_21_GM000322.
- Phosphoenolpyruvate + UDP-N-acetyl-D-glucosamine => Phosphate + UDP-N-acetyl-3-O-(1-carboxyvinyl)-D-glucosamine in the cytosol. UDP-N-acetylglucosamine 1-carboxyvinyltransferase (EC 2.5.1.7), encoded by ZS_bin_21_GM000768.
- H+ + NADPH + UDP-N-acetyl-3-O-(1-carboxyvinyl)-D-glucosamine => NADP+ + UDP-N-acetylmuramate in the cytosol. UDP-N-acetylenolpyruvoylglucosamine reductase (EC 1.3.1.98), encoded by ZS_bin_21_GM000827.
- L-Alanine + ATP + UDP-N-acetylmuramate => ADP + H+ + Phosphate + UDP-N-acetylmuramoyl-L-alanine in the cytosol. UDP-N-acetylmuramoyl-L-alanine synthetase (EC 6.3.2.8), no gene assigned.
- ATP + D-Glutamate + UDP-N-acetylmuramoyl-L-alanine => ADP + H+ + Phosphate + UDP-N-acetylmuramoyl-L-alanyl-D-glutamate in the cytosol. UDP-N-acetylmuramoyl-L-alanyl-D-glutamate synthetase (EC 6.3.2.9), encoded by ZS_bin_21_GM001079.
- Meso-2,6-Diaminoheptanedioate + ATP + UDP-N-acetylmuramoyl-L-alanyl-D-glutamate => ADP + H+ + Phosphate + UDP-N-acetylmuramoyl-L-alanyl-D-gamma-glutamyl-meso-2,6-diaminopimelate in the cytosol. UDP-N-acetylmuramoyl-L-alanyl-D-glutamyl-meso-2,6-diaminopimelate synthetase (EC 6.3.2.13), no gene assigned.
- D-Alanyl-D-alanine + ATP + UDP-N-acetylmuramoyl-L-alanyl-D-gamma-glutamyl-meso-2,6-diaminopimelate => ADP + H+ + Phosphate + UDP-N-acetylmuramoyl-L-alanyl-D-glutamyl-meso-2,6-diaminopimeloyl-D-alanyl-D-alanine in the cytosol. UDP-N-acetylmuramoyl-L-alanyl-D-glutamyl-meso-2,6-diaminopimeloyl-D-alanyl-D-alanine synthetase (EC 6.3.2.10), encoded by ZS_bin_21_GM000357.
- Undecaprenyl phosphate + UDP-N-acetylmuramoyl-L-alanyl-D-glutamyl-meso-2,6-diaminopimeloyl-D-alanyl-D-alanine => Undecaprenyl-diphospho-N-acetylmuramoyl-L-alanyl-D-glutamyl-meso-2,6-diaminopimeloyl-D-alanyl-D-alanine + UMP in the cytosol. Phospho-N-acetylmuramoyl-pentapeptide-transferase (meso-2,6-diaminopimelate) (EC 2.7.8.13), encoded by ZS_bin_21_GM000356.
- UDP-N-acetyl-D-glucosamine + Undecaprenyl-diphospho-N-acetylmuramoyl-L-alanyl-D-glutamyl-meso-2,6-diaminopimeloyl-D-alanyl-D-alanine => H+ + Undecaprenyl-diphospho-N-acetylmuramoyl-(N-acetylglucosamine)-L-ala-D-glu-meso-2,6-diaminopimeloyl-D-ala-D-ala + UDP in the cytosol. UDP-N-acetylglucosamine-N-acetylmuramyl-(pentapeptide)pyrophosphoryl-undecaprenol N-acetylglucosamine transferase (EC 2.4.1.227), encoded by ZS_bin_21_GM000085.
- D-Glutamate <=> L-Glutamate in the cytosol. Glutamate racemase (EC 5.1.1.3), encoded by ZS_bin_21_GM000116 or ZS_bin_21_GM000243.
- D-Glucosamine 1-phosphate <=> D-Glucosamine 6-phosphate in the cytosol. Phosphoglucosamine mutase (EC 5.4.2.10), encoded by ZS_bin_21_GM000789.
- H2O + Undecaprenyl diphosphate => H+ + Phosphate + Undecaprenyl phosphate in the cytosol. Undecaprenyl-diphosphatase, encoded by ZS_bin_21_GM000244.
- H2O + Undecaprenyl diphosphate => H+ + Phosphate + Undecaprenyl phosphate in the extracellular space. Undecaprenyl-diphosphatase (periplasm), encoded by ZS_bin_21_GM000244.
- 2 D-Alanine + ATP => D-Alanyl-D-alanine + ADP + H+ + Phosphate in the cytosol. D-alanine-D-alanine ligase (reversible) (EC 6.3.2.4), no gene assigned.
- D-Fructose 6-phosphate + L-Glutamine => D-Glucosamine 6-phosphate + L-Glutamate in the cytosol. Glutamine-fructose-6-phosphate transaminase (EC 2.6.1.16), no gene assigned.